Protein export - Bifidobacterium animalis subsp. lactis ATCC 27673
KEGG pathway banl03060
Organism: Bifidobacterium animalis subsp. lactis ATCC 27673 (Prokaryotes > Bacteria > Actinomycetota > Bifidobacterium)
Projected from a reference pathway through KEGG orthologs, so not all of it need apply to this organism.
Class: Genetic Information Processing > Folding, sorting and degradation

The protein export is the active transport of proteins from the cytoplasm to the exterior of the cell, or to the periplasmic compartment in Gram-negative bacteria. The sec dependent pathway is the general protein export system that transports newly synthesized proteins into or across the cell membrane. The translocation channel is formed from a conserved trimeric membrane protein complex, called the Sec61/SecY complex. The twin-arginine translocation (Tat) pathway is another protein transport system that transports folded proteins in bacteria, archaea, and chloroplasts. Many Tat systems comprise three functionally different membrane proteins, TatA, TatB, and TatC, but TatA and TatE seem to have overlapping functions, with TatA having by far the more important role.

Genes:
- secY (BLAC_02015): preprotein translocase subunit SecY [K03076]
- secE (BLAC_01550): preprotein translocase subunit SecE [K03073]
- secG (BLAC_04320): preprotein translocase subunit SecG [K03075]
- BLAC_04190: preprotein translocase, YajC subunit [K03210]
- BLAC_08090: Preprotein translocase subunit [K03217]
- BLAC_05590: preprotein translocase subunit SecA [K03070; EC 7.4.2.8]
- BLAC_01370: signal recognition particle protein [K03106; EC 3.6.5.4]
- BLAC_00985: signal recognition particle-docking protein FtsY [K03110]
- BLAC_01485: signal peptidase I [K03100; EC 3.4.21.89]
- BLAC_06200: lipoprotein signal peptidase [K03101; EC 3.4.23.36]
